# Cardiolipin Biosynthesis CL(12:0/16:0/a-21:0/24:0) (SMP0190771)

Organism: Homo sapiens
Category: Metabolite Pathway / Metabolic

## Summary
Cardiolipin (CL) is an important component of the inner mitochondrial membrane where it constitutes about 20% of the total lipid composition. It is essential for the optimal function of numerous enzymes that are involved in mitochondrial energy metabolism (Wikipedia). Cardiolipin biosynthesis occurs mainly in the mitochondria, but there also exists an alternative synthesis route for CDP-diacylglycerol that takes place in the endoplasmic reticulum. This second route may supplement this pathway. All membrane-localized enzymes are coloured dark green in the image. First, dihydroxyacetone phosphate (or glycerone phosphate) from glycolysis is used by the cytosolic enzyme glycerol-3-phosphate dehydrogenase [NAD(+)] to synthesize sn-glycerol 3-phosphate. Second, the mitochondrial outer membrane enzyme glycerol-3-phosphate acyltransferase esterifies an acyl-group to the sn-1 position of sn-glycerol 3-phosphate to form 1-acyl-sn-glycerol 3-phosphate (lysophosphatidic acid or LPA). Third, the enzyme 1-acyl-sn-glycerol-3-phosphate acyltransferase converts LPA into phosphatidic acid (PA or 1,2-diacyl-sn-glycerol 3-phosphate) by esterifying an acyl-group to the sn-2 position of the glycerol backbone. PA is then transferred to the inner mitochondrial membrane to continue cardiolipin synthesis. Fourth, magnesium-dependent phosphatidate cytidylyltransferase catalyzes the conversion of PA into CDP-diacylglycerol. Fifth, CDP-diacylglycerol--glycerol-3-phosphate 3-phosphatidyltransferase synthesizes phosphatidylglycerophosphate (PGP). Sixth, phosphatidylglycerophosphatase and protein-tyrosine phosphatase dephosphorylates PGP to form phosphatidylglycerol (PG). Last, cardiolipin synthase catalyzes the synthesis of cardiolipin by transferring a phosphatidyl group from a second CDP-diacylglycerol to PG. It requires a divalent metal cation cofactor.

## References
PMID 16678169, PMID 21173190, PMID 22409430, PMID 18238778, PMID 16460752, PMID 24549054, PMID 7772607, PMID 14702039, PMID 17974005